Pathway: Carbon fixation in photosynthetic organisms - Sphingomonas sp. AAP5
KEGG pathway saap00710
Organism: Sphingomonas sp. AAP5 (Prokaryotes > Bacteria > Alphaproteobacteria > Sphingomonas)
The steps and any description are KEGG's general ones. This genome's genes are matched to them by orthology.
Class: Metabolism > Energy metabolism

[CAM (Crassulacean acid metabolism), dark (module M00168, complete in this genome)]
Step 1: Phosphoenolpyruvate + CO2 => Oxaloacetate. Orthophosphate + Oxaloacetate <=> H2O + Phosphoenolpyruvate + CO2 (R00345, EC 4.1.1.31). Catalysed by phosphoenolpyruvate carboxylase: E2E30_17285.
Step 2: Oxaloacetate => (S)-Malate. (S)-Malate + NAD+ <=> Oxaloacetate + NADH + H+ (R00342, EC 1.1.1.37). Catalysed by malate dehydrogenase: mdh (E2E30_01195), E2E30_20015.

[CAM (Crassulacean acid metabolism), light (module M00169, complete in this genome)]
Step 1: (S)-Malate <=> Pyruvate + CO2. (S)-Malate + NADP+ <=> Pyruvate + CO2 + NADPH + H+ (R00216, EC 1.1.1.40). Catalysed by malate dehydrogenase (oxaloacetate-decarboxylating)(NADP+): E2E30_12595.
Step 2: Pyruvate => Phosphoenolpyruvate. ATP + Pyruvate + Orthophosphate <=> AMP + Phosphoenolpyruvate + Diphosphate (R00206, EC 2.7.9.1). Catalysed by pyruvate, orthophosphate dikinase: E2E30_10825.

[Reductive pentose phosphate cycle (Calvin cycle) (module M00165, partly present)]
Step 1: CO2 + D-Ribulose 1,5-bisphosphate => 3-Phospho-D-glycerate. Reaction R00024. No gene is listed for this step.
Step 2: 3-Phospho-D-glycerate => 3-Phospho-D-glyceroyl phosphate. ATP + 3-Phospho-D-glycerate <=> ADP + 3-Phospho-D-glyceroyl phosphate (R01512, EC 2.7.2.3). Catalysed by phosphoglycerate kinase: E2E30_09940.
Step 3: 3-Phospho-D-glyceroyl phosphate => D-Glyceraldehyde 3-phosphate. D-Glyceraldehyde 3-phosphate + Orthophosphate + NAD+ <=> 3-Phospho-D-glyceroyl phosphate + NADH + H+ (R01061, EC 1.2.1.12). Catalysed by glyceraldehyde 3-phosphate dehydrogenase (phosphorylating): gap (E2E30_09950).
Step 4: D-Glyceraldehyde 3-phosphate <=> Glycerone phosphate (R01015, EC 5.3.1.1). Catalysed by triosephosphate isomerase (TIM): E2E30_03310.
Step 5: D-Glyceraldehyde 3-phosphate + Glycerone phosphate => D-Fructose 1,6-bisphosphate. D-Fructose 1,6-bisphosphate <=> Glycerone phosphate + D-Glyceraldehyde 3-phosphate (R01068, EC 4.1.2.13). Catalysed by fructose-bisphosphate aldolase, class I: E2E30_09925.
Step 6: D-Fructose 1,6-bisphosphate => D-Fructose 6-phosphate. D-Fructose 1,6-bisphosphate + H2O <=> D-Fructose 6-phosphate + Orthophosphate (R00762, EC 3.1.3.11). Catalysed by fructose-1,6-bisphosphatase II / sedoheptulose-1,7-bisphosphatase: glpX (E2E30_01420).
Step 7: D-Fructose 6-phosphate + D-Glyceraldehyde 3-phosphate <=> D-Erythrose 4-phosphate + D-Xylulose 5-phosphate (R01067, EC 2.2.1.1). Catalysed by transketolase: tkt (E2E30_18100).
Step 8: D-Erythrose 4-phosphate + Glycerone phosphate => Sedoheptulose 1,7-bisphosphate. Sedoheptulose 1,7-bisphosphate <=> Glycerone phosphate + D-Erythrose 4-phosphate (R01829, EC 4.1.2.13). Catalysed by fructose-bisphosphate aldolase, class I: E2E30_09925.
Step 9: From the product of step 7: D-Erythrose 4-phosphate + D-Fructose 6-phosphate => Sedoheptulose 7-phosphate + D-Glyceraldehyde 3-phosphate. Sedoheptulose 7-phosphate + D-Glyceraldehyde 3-phosphate <=> D-Erythrose 4-phosphate + D-Fructose 6-phosphate (R08575, EC 2.2.1.2). Catalysed by transaldolase: tal (E2E30_18105).
Step 10: From the product of step 8: Sedoheptulose 1,7-bisphosphate => Sedoheptulose 7-phosphate. Sedoheptulose 1,7-bisphosphate + H2O <=> Sedoheptulose 7-phosphate + Orthophosphate (R01845, EC 3.1.3.11, 3.1.3.37). Catalysed by fructose-1,6-bisphosphatase II / sedoheptulose-1,7-bisphosphatase: glpX.
Step 11: Sedoheptulose 7-phosphate + D-Glyceraldehyde 3-phosphate <=> D-Ribose 5-phosphate + D-Xylulose 5-phosphate (R01641, EC 2.2.1.1). Catalysed by transketolase: tkt.
Step 12: D-Ribose 5-phosphate <=> D-Ribulose 5-phosphate (R01056, EC 5.3.1.6). Catalysed by ribose 5-phosphate isomerase A: rpiA (E2E30_18095); ribose 5-phosphate isomerase B: rpiB (E2E30_15980).
Step 13: From the product of step 11: D-Xylulose 5-phosphate => D-Ribulose 5-phosphate. D-Ribulose 5-phosphate <=> D-Xylulose 5-phosphate (R01529, EC 5.1.3.1). Catalysed by ribulose-phosphate 3-epimerase: E2E30_15695.
Step 14: D-Ribulose 5-phosphate => D-Ribulose 1,5-bisphosphate. Reaction R01523. No gene is listed for this step.

[Further reactions]
  Oxaloacetate => Phosphoenolpyruvate. ATP + Oxaloacetate <=> ADP + Phosphoenolpyruvate + CO2 (R00341, EC 4.1.1.49). Catalysed by phosphoenolpyruvate carboxykinase (ATP): E2E30_05945.

[Modules complete in this genome]
  CAM (Crassulacean acid metabolism), dark (M00168)
  CAM (Crassulacean acid metabolism), light (M00169)
